Cardiolipin Biosynthesis CL(18:1(11Z)/20:4(5Z,8Z,11Z,14Z)/18:2(9Z,12Z)/18:1(11Z)) (SMP0094199, PW095220)

Organism: Rattus norvegicus
Category: Metabolic

Summary
Cardiolipin (CL) is an important component of the inner mitochondrial membrane where it constitutes about 20% of the total lipid composition. It is essential for the optimal function of numerous enzymes that are involved in mitochondrial energy metabolism (Wikipedia). Cardiolipin biosynthesis occurs mainly in the mitochondria, but there also exists an alternative synthesis route for CDP-diacylglycerol that takes place in the endoplasmic reticulum. This second route may supplement this pathway. All membrane-localized enzymes are coloured dark green in the image. First, dihydroxyacetone phosphate (or glycerone phosphate) from glycolysis is used by the cytosolic enzyme glycerol-3-phosphate dehydrogenase [NAD(+)] to synthesize sn-glycerol 3-phosphate. Second, the mitochondrial outer membrane enzyme glycerol-3-phosphate acyltransferase esterifies an acyl-group to the sn-1 position of sn-glycerol 3-phosphate to form 1-acyl-sn-glycerol 3-phosphate (lysophosphatidic acid or LPA). Third, the enzyme 1-acyl-sn-glycerol-3-phosphate acyltransferase converts LPA into phosphatidic acid (PA or 1,2-diacyl-sn-glycerol 3-phosphate) by esterifying an acyl-group to the sn-2 position of the glycerol backbone. PA is then transferred to the inner mitochondrial membrane to continue cardiolipin synthesis. Fourth, magnesium-dependent phosphatidate cytidylyltransferase catalyzes the conversion of PA into CDP-diacylglycerol. Fifth, CDP-diacylglycerol--glycerol-3-phosphate 3-phosphatidyltransferase synthesizes phosphatidylglycerophosphate (PGP). Sixth, phosphatidylglycerophosphatase and protein-tyrosine phosphatase dephosphorylates PGP to form phosphatidylglycerol (PG). Last, cardiolipin synthase catalyzes the synthesis of cardiolipin by transferring a phosphatidyl group from a second CDP-diacylglycerol to PG. It requires a divalent metal cation cofactor.

Proteins
Phosphatidate cytidylyltransferase (Cds2, G3V8W2); Phosphatidylglycerophosphatase and protein-tyrosine phosphatase 1 (Ptpmt1, G3V7B6); CDP-diacylglycerol--glycerol-3-phosphate 3-phosphatidyltransferase (Pgs1, D4A5W8); Cardiolipin synthase (CMP-forming) (Crls1, Q5U2V5); Glycerol-3-phosphate dehydrogenase [NAD(+)] (Gpd1l, D3ZAP9); Glycerol-3-phosphate acyltransferase 2, mitochondrial (Gpat2, D3ZI76); 1-acylglycerol-3-phosphate O-acyltransferase 1

Metabolites
Arachidonyl-CoA; CDP-DG(18:1(11Z)/20:4(5Z,8Z,11Z,14Z)); CDP-DG(18:2(9Z,12Z)/18:1(11Z)); CL(18:1(11Z)/20:4(5Z,8Z,11Z,14Z)/18:2(9Z,12Z)/18:1(11Z)); Coenzyme A; Cytidine monophosphate; Cytidine triphosphate; Dihydroxyacetone phosphate; Glycerol 3-phosphate; Hydrogen Ion; LPA(18:1(11Z)/0:0); NAD; NADH; PA(18:1(11Z)/20:4(5Z,8Z,11Z,14Z)); PG(18:1(11Z)/20:4(5Z,8Z,11Z,14Z)); PGP(18:1(11Z)/20:4(5Z,8Z,11Z,14Z)); Phosphate; Pyrophosphate; Water; cis-Vaccenoyl-CoA

Reactions
1. NADH + Dihydroxyacetone phosphate + Hydrogen Ion => NAD + Glycerol 3-phosphate; catalyst: Glycerol-3-phosphate dehydrogenase [NAD(+)], cytoplasmic (Gpd1l)
2. Glycerol 3-phosphate + cis-Vaccenoyl-CoA => Coenzyme A + LPA(18:1(11Z)/0:0); catalyst: Glycerol-3-phosphate acyltransferase 2, mitochondrial (Gpat2)
3. Arachidonyl-CoA + LPA(18:1(11Z)/0:0) => Coenzyme A + PA(18:1(11Z)/20:4(5Z,8Z,11Z,14Z)); catalyst: 1-acylglycerol-3-phosphate O-acyltransferase 1
4. Transport: PA(18:1(11Z)/20:4(5Z,8Z,11Z,14Z)) [Mitochondrial Outer Membrane] => PA(18:1(11Z)/20:4(5Z,8Z,11Z,14Z)) [Mitochondrial Inner Membrane]
5. Cytidine triphosphate + PA(18:1(11Z)/20:4(5Z,8Z,11Z,14Z)) => CDP-DG(18:1(11Z)/20:4(5Z,8Z,11Z,14Z)) + Pyrophosphate; catalyst: Phosphatidate cytidylyltransferase (Cds2); EC 2.7.7.41
6. CDP-DG(18:1(11Z)/20:4(5Z,8Z,11Z,14Z)) + Glycerol 3-phosphate => Cytidine monophosphate + PGP(18:1(11Z)/20:4(5Z,8Z,11Z,14Z)); catalyst: CDP-diacylglycerol--glycerol-3-phosphate 3-phosphatidyltransferase (Pgs1); EC 2.7.8.5
7. Water + PGP(18:1(11Z)/20:4(5Z,8Z,11Z,14Z)) => PG(18:1(11Z)/20:4(5Z,8Z,11Z,14Z)) + Phosphate; catalyst: Phosphatidylglycerophosphatase and protein-tyrosine phosphatase 1 (Ptpmt1)
8. CDP-DG(18:2(9Z,12Z)/18:1(11Z)) + PG(18:1(11Z)/20:4(5Z,8Z,11Z,14Z)) => Cytidine monophosphate + CL(18:1(11Z)/20:4(5Z,8Z,11Z,14Z)/18:2(9Z,12Z)/18:1(11Z)); catalyst: Cardiolipin synthase (CMP-forming) (Crls1)

Linked pathways
Glycolysis via Dihydroxyacetone phosphate